One subsystem of AGORA2 Enterococcus faecalis TR161, a genome-scale metabolic model of Enterococcus faecalis TR161, version 2.01: 6 reactions and 7 genes.

reaction | equation | compartment | EC | gene rule | PMID
Alanine glyoxylate aminotransferase (irreversible) | L-alanine + glyoxylate → Glycine + Pyruvate | cytosol | 2.6.1.44 | WQ5_RS16525 and WQ5_RS16525 | -
Alanine Racemase | L-alanine ⇌ D-alanine | cytosol | 5.1.1.1 | 1169314.3.843.peg | -
D-alanine--D-alanine ligase (EC 6.3.2.4) | 2 D-alanine + ATP → ADP + D-Alanyl-D-alanine + H+ + phosphate | cytosol | 6.3.2.4 | - | -
Argininosuccinate Lyase | N(omega)-(L-Arginino)succinate ⇌ L-arginine + Fumarate | cytosol | 4.3.2.1 | 1169314.3.2234_25.peg | -
L-Asparagine Amidohydrolase / Cyanoamino Acid Metabolism / Nitrogen Metabolism Ec:3.5.1.1 Ec:3.5.1.38 | L-asparagine + H2O → L-aspartate + Ammonium | cytosol | 3.5.1.38 | 1169314.3.1147_15.peg | -
Aspartate Transaminase | 2-Oxoglutarate + L-aspartate ⇌ L-glutamate + Oxaloacetate | cytosol | 2.6.1.1 | 1169314.3.155.peg or 1169314.3.2244.peg or 1169314.3.887.peg | -

Genes: WQ5_RS16525, 1169314.3.843.peg, 1169314.3.2234_25.peg, 1169314.3.155.peg, 1169314.3.2244.peg, 1169314.3.887.peg, 1169314.3.1147_15.peg

Subsystem: Alanine and aspartate metabolism